iDT1278_n (alexander-alleman/Azotobactervinelandii_metabolicmodel): Threonine and Lysine Metabolism
Organism: an organism or community that the file does not name
19 reactions and 24 genes.
The model file names no subsystems; reactions are grouped by the subsystem or pathway that their identifiers have in BiGG, VMH, KEGG or MetaCyc, so a group may be only a fragment of its pathway.

- N-Succinyl-LL-2,6-diaminoheptanedioate + H2O => LL-2,6-Diaminoheptanedioate + Succinate in the cytosol. Succinyl-diaminopimelate desuccinylase (EC 3.5.1.18), encoded by Avin_39150.
- LL-2,6-Diaminoheptanedioate <=> Meso-2,6-Diaminoheptanedioate in the cytosol. Diaminopimelate epimerase (EC 5.1.1.7), encoded by Avin_47710.
- H+ + Meso-2,6-Diaminoheptanedioate => L-Lysine + CO2 in the cytosol. Diaminopimelate decarboxylase (EC 4.1.1.20), encoded by Avin_47700 or Avin_47690.
- H+ + L-Lysine => 1,5-Diaminopentane + CO2 in the cytosol. Lysine decarboxylase (EC 4.1.1.18), encoded by Avin_29580.
- L-Lysine <=> (3S)-3,6-Diaminohexanoate in the cytosol. Lysine 2,3-aminomutase (EC 5.4.3.2), encoded by Avin_41710.
- L-Homoserine + ATP => H+ + ADP + O-Phospho-L-homoserine in the cytosol. Homoserine kinase (EC 2.7.1.39), encoded by Avin_00650.
- H2O + O-Phospho-L-homoserine => L-Threonine + Phosphate in the cytosol. Threonine synthase (EC 4.2.3.1), encoded by Avin_39480.
- L-Threonine => Glycine + Acetaldehyde in the cytosol. Threonine aldolase (EC 4.1.2.48, 4.1.2.5), encoded by Avin_40970.
- 2-Oxoglutarate + N-Succinyl-LL-2,6-diaminoheptanedioate <=> L-Glutamate + N-Succinyl-2-L-amino-6-oxoheptanedioate in the cytosol. Succinyldiaminopimelate transaminase (EC 2.6.1.17), encoded by Avin_34500 or Avin_46670 or Avin_34500 or Avin_46670 or Avin_15820.
- L-Aspartate + ATP <=> ADP + 4-Phospho-L-aspartate in the cytosol. Aspartate kinase (EC 2.7.2.4), encoded by Avin_34450 or Avin_39490.
- L-Aspartate 4-semialdehyde + Phosphate + Nicotinamide adenine dinucleotide phosphate <=> H+ + Nicotinamide adenine dinucleotide phosphate - reduced + 4-Phospho-L-aspartate in the cytosol. Aspartate-semialdehyde dehydrogenase (EC 1.2.1.11), encoded by Avin_34250.
- L-Homoserine + Nicotinamide adenine dinucleotide phosphate <=> H+ + L-Aspartate 4-semialdehyde + Nicotinamide adenine dinucleotide phosphate - reduced in the cytosol. Homoserine dehydrogenase (NADPH) (EC 1.1.1.3), encoded by Avin_34450 or Avin_39490.
- L-Aspartate 4-semialdehyde + Pyruvate => H+ + 2 H2O + 2,3-Dihydrodipicolinate in the cytosol. Dihydrodipicolinate synthase, encoded by Avin_35340.
- H+ + Nicotinamide adenine dinucleotide phosphate - reduced + 2,3-Dihydrodipicolinate => Nicotinamide adenine dinucleotide phosphate + 2,3,4,5-Tetrahydrodipicolinate in the cytosol. Dihydrodipicolinate reductase (NADPH) (EC 1.3.1.26), encoded by Avin_42950.
- H2O + 2,3,4,5-Tetrahydrodipicolinate + Succinyl-CoA => N-Succinyl-2-L-amino-6-oxoheptanedioate + Coenzyme A in the cytosol. Tetrahydrodipicolinate succinylase (EC 2.3.1.117), encoded by Avin_39090.
- H2O + L-Threonine O-3-phosphate => L-Threonine + Phosphate in the periplasm. Phospho-L-threonine phosphatase (periplasmic) (EC 3.1.3), encoded by Avin_45430 or Avin_33690 or Avin_29790.
- L-Allo-threonine => Glycine + Acetaldehyde in the cytosol. L-allo-Threonine Aldolase, encoded by Avin_40970.
- Nicotinamide adenine dinucleotide phosphate + L-Allo-threonine <=> H+ + L-2-Amino-3-oxobutanoate + Nicotinamide adenine dinucleotide phosphate - reduced in the cytosol. L-allo-threonine dehydrogenase (EC 1.1.1.381), encoded by Avin_16870 or Avin_30890.
- H+ + Aminoacetone + Nicotinamide adenine dinucleotide - reduced <=> Nicotinamide adenine dinucleotide + 1-Aminopropan-2-ol in the cytosol. Aminopropanol dehydrogenase reversible (EC 1.1.1.75, 2.3.1.37), encoded by Avin_39990.

Genes: Avin_39150, Avin_47710, Avin_42950, Avin_00650, Avin_34500, Avin_46670, Avin_15820, Avin_39480, Avin_34450, Avin_39490, Avin_34250, Avin_47700, Avin_47690, Avin_35340, Avin_45430, Avin_33690, Avin_29790, Avin_39090, Avin_29580, Avin_40970, Avin_16870, Avin_30890, Avin_39990, Avin_41710